Cardiolipin Biosynthesis CL(14:0/18:2(9Z,12Z)/22:5(4Z,7Z,10Z,13Z,16Z)/22:5(4Z,7Z,10Z,13Z,16Z)) (PW202945)

Organism: Homo sapiens
Category: Metabolic

Summary
Cardiolipin (CL) is an important component of the inner mitochondrial membrane where it constitutes about 20% of the total lipid composition. It is essential for the optimal function of numerous enzymes that are involved in mitochondrial energy metabolism (Wikipedia). Cardiolipin biosynthesis occurs mainly in the mitochondria, but there also exists an alternative synthesis route for CDP-diacylglycerol that takes place in the endoplasmic reticulum. This second route may supplement this pathway. All membrane-localized enzymes are coloured dark green in the image. First, dihydroxyacetone phosphate (or glycerone phosphate) from glycolysis is used by the cytosolic enzyme glycerol-3-phosphate dehydrogenase [NAD(+)] to synthesize sn-glycerol 3-phosphate. Second, the mitochondrial outer membrane enzyme glycerol-3-phosphate acyltransferase esterifies an acyl-group to the sn-1 position of sn-glycerol 3-phosphate to form 1-acyl-sn-glycerol 3-phosphate (lysophosphatidic acid or LPA). Third, the enzyme 1-acyl-sn-glycerol-3-phosphate acyltransferase converts LPA into phosphatidic acid (PA or 1,2-diacyl-sn-glycerol 3-phosphate) by esterifying an acyl-group to the sn-2 position of the glycerol backbone. PA is then transferred to the inner mitochondrial membrane to continue cardiolipin synthesis. Fourth, magnesium-dependent phosphatidate cytidylyltransferase catalyzes the conversion of PA into CDP-diacylglycerol. Fifth, CDP-diacylglycerol--glycerol-3-phosphate 3-phosphatidyltransferase synthesizes phosphatidylglycerophosphate (PGP). Sixth, phosphatidylglycerophosphatase and protein-tyrosine phosphatase dephosphorylates PGP to form phosphatidylglycerol (PG). Last, cardiolipin synthase catalyzes the synthesis of cardiolipin by transferring a phosphatidyl group from a second CDP-diacylglycerol to PG. It requires a divalent metal cation cofactor.

Reactions among these elements
1. Dihydroxyacetone phosphate + NADH => Glycerol 3-phosphate + NAD; catalysed by Glycerol-3-phosphate dehydrogenase [NAD(+)], cytoplasmic (GPD1)
2. CDP-DG(14:0/18:2(9Z,12Z)) + Glycerol 3-phosphate => PGP(14:0/18:2(9Z,12Z)) + Cytidine monophosphate; catalysed by CDP-diacylglycerol--glycerol-3-phosphate 3-phosphatidyltransferase, mitochondrial
3. Tetradecanoyl-CoA  + Glycerol 3-phosphate => Coenzyme A + LysoPA(14:0/0:0); catalysed by Glycerol-3-phosphate acyltransferase (GPAM), glycerol-3-phosphate acyltransferase
4. LysoPA(14:0/0:0) + Linoleoyl-CoA => Coenzyme A + PA(14:0/18:2(9Z,12Z)); catalysed by 1-Acyl-sn-glycerol-3-phosphate acyltransferase epsilon

Proteins
Glycerol-3-phosphate dehydrogenase [NAD(+)], cytoplasmic (GPD1, P21695); 1-Acyl-sn-glycerol-3-phosphate acyltransferase epsilon (AGPAT5, Q9NUQ2); Phosphatidate cytidylyltransferase 2 (CDS2, O95674); CDP-diacylglycerol--glycerol-3-phosphate 3-phosphatidyltransferase, mitochondrial (PGS1, Q32NB8); Phosphatidylglycerophosphatase and protein-tyrosine phosphatase 1 (PTPMT1, Q8WUK0); Cardiolipin synthase (CRLS1, Q9UJA2); Glycerol-3-phosphate acyltransferase

Genes in the diagram
GPAM

Metabolites
CDP-DG(14:0/18:2(9Z,12Z)); CDP-DG(22:5(4Z,7Z,10Z,13Z,16Z)/22:5(4Z,7Z,10Z,13Z,16Z)); Coenzyme A; Cytidine monophosphate; Cytidine triphosphate; Dihydroxyacetone phosphate; Glycerol 3-phosphate; Hydrogen Ion; Linoleoyl-CoA; LysoPA(14:0/0:0); NAD; NADH; PA(14:0/18:2(9Z,12Z)); PG(16:0/16:0); PGP(14:0/18:2(9Z,12Z)); Phosphate; Pyrophosphate; Tetradecanoyl-CoA ; Water

References
PMID 16678169, PMID 21173190, PMID 22409430, PMID 16460752